Biosynthesis of unsaturated fatty acids in an organism or community that the file does not name
Subsystem of model_Cauris2020 (icakin/Candidas), a genome-scale metabolic model of an organism or community that the file does not name. It holds 17 reactions and 22 genes.

- C00007_Oxygen + 2 C00080_H+ + C00154_Palmitoyl-CoA + 2 C00999_Ferrocytochrome b5 <-> C21072_Palmitoleoyl-CoA + 2 C00996_Ferricytochrome b5 + 2 C00001 in the cytoplasmic. Palmitoyl-CoA + 2 Ferrocytochrome b5 + Oxygen + 2 H+ <=> Palmitoleoyl-CoA + 2 Ferricytochrome b5 + 2 H2O (EC 1.14.19.1), encoded by XP_085454504.1 or XP_085455281.1.
- C00154_Palmitoyl-CoA + C00001 <-> C00010_CoA + C00249_Hexadecanoic acid in the cytoplasmic. Palmitoyl-CoA + H2O <=> CoA + Hexadecanoic acid (EC 3.1.2.22, 3.1.2.2), encoded by XP_085454824.1.
- C00024_Acetyl-CoA + C16173_(4Z,7Z,10Z,13Z,16Z)-Docosapentaenoyl-CoA <-> C00010_CoA + C16389_(6Z,9Z,12Z,15Z,18Z)-3-Oxotetracosapentaenoyl-CoA in the cytoplasmic. (4Z,7Z,10Z,13Z,16Z)-Docosapentaenoyl-CoA + Acetyl-CoA <=> CoA + (6Z,9Z,12Z,15Z,18Z)-3-Oxotetracosapentaenoyl-CoA (EC 2.3.1.176, 2.3.1.16), encoded by XP_085452799.1.
- C00154_Palmitoyl-CoA + C00083_Malonyl-CoA <-> C00010_CoA + C16216_3-Oxostearoyl-CoA + C00011 in the cytoplasmic. Malonyl-CoA + Palmitoyl-CoA <=> 3-Oxostearoyl-CoA + CoA + CO2 (EC 2.3.1.199), encoded by XP_085453332.1 or XP_085455607.1.
- C16162_(9Z,12Z,15Z)-Octadecatrienoyl-CoA + C00001 <-> C06427_(9Z,12Z,15Z)-Octadecatrienoic acid + C00010_CoA in the cytoplasmic. (9Z,12Z,15Z)-Octadecatrienoyl-CoA + H2O <=> CoA + (9Z,12Z,15Z)-Octadecatrienoic acid (EC 3.1.2.2), encoded by XP_085451777.1 or XP_085454314.1.
- C00510_Oleoyl-CoA + C00001 <-> C00010_CoA + C00712_(9Z)-Octadecenoic acid in the cytoplasmic. Oleoyl-CoA + H2O <=> CoA + (9Z)-Octadecenoic acid (EC 3.1.2.2), encoded by XP_085451777.1 or XP_085454314.1.
- C00024_Acetyl-CoA + C16169_(4Z,7Z,10Z,13Z,16Z,19Z)-Docosahexaenoyl-CoA <-> C00010_CoA + C16376_(6Z,9Z,12Z,15Z,18Z,21Z)-3-Oxotetracosahexaenoyl-CoA in the cytoplasmic. (4Z,7Z,10Z,13Z,16Z,19Z)-Docosahexaenoyl-CoA + Acetyl-CoA <=> CoA + (6Z,9Z,12Z,15Z,18Z,21Z)-3-Oxotetracosahexaenoyl-CoA (EC 2.3.1.176, 2.3.1.16), encoded by XP_085452799.1.
- C00005_NADPH + C16216_3-Oxostearoyl-CoA + C00080_H+ <-> C16217_3-Hydroxyoctadecanoyl-CoA + C00006_NADP+ in the cytoplasmic. 3-Oxostearoyl-CoA + NADPH + H+ <=> 3-Hydroxyoctadecanoyl-CoA + NADP+ (EC 1.1.1.330), encoded by XP_085454179.1 or XP_085454552.1 or XP_085454953.1 or XP_085454977.1.
- C00005_NADPH + C16218_(2E)-Octadecenoyl-CoA + C00080_H+ <-> C00412_Stearoyl-CoA + C00006_NADP+ in the cytoplasmic. (2E)-Octadecenoyl-CoA + NADPH + H+ <=> Stearoyl-CoA + NADP+ (EC 1.3.1.93), encoded by XP_085451602.1.
- C00412_Stearoyl-CoA + C00007_Oxygen + 2 C00080_H+ + 2 C00999_Ferrocytochrome b5 <-> 2 C00996_Ferricytochrome b5 + C00510_Oleoyl-CoA + 2 C00001 in the cytoplasmic. Stearoyl-CoA + 2 Ferrocytochrome b5 + Oxygen + 2 H+ <=> Oleoyl-CoA + 2 Ferricytochrome b5 + 2 H2O (EC 1.14.19.1), encoded by XP_085454504.1 or XP_085455281.1.
- C16217_3-Hydroxyoctadecanoyl-CoA <-> C16218_(2E)-Octadecenoyl-CoA + C00001 in the cytoplasmic. 3-Hydroxyoctadecanoyl-CoA <=> (2E)-Octadecenoyl-CoA + H2O (EC 4.2.1.134), encoded by XP_085451127.1 or XP_085451128.1.
- C00007_Oxygen + C02050_Linoleoyl-CoA + 2 C00080_H+ + 2 C00999_Ferrocytochrome b5 <-> C16162_(9Z,12Z,15Z)-Octadecatrienoyl-CoA + 2 C00996_Ferricytochrome b5 + 2 C00001 in the cytoplasmic. Linoleoyl-CoA + 2 Ferrocytochrome b5 + Oxygen + 2 H+ <=> (9Z,12Z,15Z)-Octadecatrienoyl-CoA + 2 Ferricytochrome b5 + 2 H2O, encoded by XP_085450727.1.
- C00007_Oxygen + 2 C00080_H+ + C00510_Oleoyl-CoA + 2 C00999_Ferrocytochrome b5 <-> 2 C00996_Ferricytochrome b5 + C02050_Linoleoyl-CoA + 2 C00001 in the cytoplasmic. Oxygen + Oleoyl-CoA + 2 H+ + 2 Ferrocytochrome b5 <=> 2 H2O + Linoleoyl-CoA + 2 Ferricytochrome b5 (EC 1.14.19.6), encoded by XP_085450727.1 or XP_085451174.1.
- C16375_(3R,6Z,9Z,12Z,15Z,18Z,21Z)-3-Hydroxytetracosahexaenoyl-CoA <-> C16374_(2E,6Z,9Z,12Z,15Z,18Z,21Z)-Tetracosaheptaenoyl-CoA + C00001 in the cytoplasmic. (3R,6Z,9Z,12Z,15Z,18Z,21Z)-3-Hydroxytetracosahexaenoyl-CoA <=> (2E,6Z,9Z,12Z,15Z,18Z,21Z)-Tetracosaheptaenoyl-CoA + H2O, no gene assigned.
- C00007_Oxygen + C16168_(6Z,9Z,12Z,15Z,18Z,21Z)-Tetracosahexaenoyl-CoA <-> C00027_Hydrogen peroxide + C16374_(2E,6Z,9Z,12Z,15Z,18Z,21Z)-Tetracosaheptaenoyl-CoA in the cytoplasmic. (6Z,9Z,12Z,15Z,18Z,21Z)-Tetracosahexaenoyl-CoA + Oxygen <=> (2E,6Z,9Z,12Z,15Z,18Z,21Z)-Tetracosaheptaenoyl-CoA + Hydrogen peroxide (EC 1.3.3.6), encoded by XP_085454067.1 or XP_085454068.1 or XP_085455297.1.
- C00007_Oxygen + C16172_(6Z,9Z,12Z,15Z,18Z)-Tetracosapentaenoyl-CoA <-> C00027_Hydrogen peroxide + C16387_(2E,6Z,9Z,12Z,15Z,18Z)-Tetracosahexaenoyl-CoA in the cytoplasmic. (6Z,9Z,12Z,15Z,18Z)-Tetracosapentaenoyl-CoA + Oxygen <=> (2E,6Z,9Z,12Z,15Z,18Z)-Tetracosahexaenoyl-CoA + Hydrogen peroxide, encoded by XP_085454067.1 or XP_085454068.1 or XP_085455297.1.
- C16388_(3R,6Z,9Z,12Z,15Z,18Z)-3-Hydroxytetracosapentaenoyl-CoA <-> C16387_(2E,6Z,9Z,12Z,15Z,18Z)-Tetracosahexaenoyl-CoA + C00001 in the peroxisome. (3R,6Z,9Z,12Z,15Z,18Z)-3-Hydroxytetracosapentaenoyl-CoA <=> (2E,6Z,9Z,12Z,15Z,18Z)-Tetracosahexaenoyl-CoA + H2O (EC 4.2.1.119), encoded by XP_085452695.1 or XP_085454029.1 or XP_085454552.1.

Genes: XP_085454824.1, XP_085454504.1, XP_085455281.1, XP_085452695.1, XP_085454029.1, XP_085454552.1, XP_085452799.1, XP_085451127.1, XP_085451128.1, XP_085451602.1, XP_085454067.1, XP_085454068.1, XP_085455297.1, XP_085450727.1, XP_085454179.1, XP_085454953.1, XP_085454977.1, XP_085453332.1, XP_085455607.1, XP_085451777.1, XP_085454314.1, XP_085451174.1